One subsystem of NfH1_transposed_filled_constrained (YahyaFarooqi/AntiGEM), a genome-scale metabolic model of Bacillus subtilis subsp. subtilis str. 168: 3 reactions and 10 genes.
The model file names no subsystems; reactions are grouped by the subsystem or pathway that their identifiers have in BiGG, VMH, KEGG or MetaCyc, so a group may be only a fragment of its pathway.

1. Cytochrome c reductase  menaquinol 7 3 protons
   2 Ferricytochrome c C42H50FeN8O6S2 [cytosol] + H+ [cytosol] + Menaquinol 7 [cytosol] => 2 Ferrocytochrome c C42H50FeN8O6S2 [cytosol] + 3 H+ [extracellular space] + Menaquinone 7 [cytosol]
   Genes: qcrA and qcrB and qcrC

2. Cytochrome c oxidase  He   2, EC 1.9.3.1
   2 Ferrocytochrome c C42H50FeN8O6S2 [cytosol] + 6 H+ [cytosol] + 0.5 O2 [cytosol] => 2 Ferricytochrome c C42H50FeN8O6S2 [cytosol] + H2O [cytosol] + 4 H+ [extracellular space]
   Genes: ctaC and ctaD and ctaE and ctaF

3. NADH dehydrogenase  Menaquinone 7  no proton
   H+ + Menaquinone 7 + NADH => Menaquinol 7 + NAD+  (cytosol)
   Genes: yutJ or ndh or yumB

Genes: qcrA, qcrB, qcrC, ctaC, ctaD, ctaE, ctaF, yutJ, ndh, yumB

Subsystem: Membrane bioenergetics